Glutamate metabolism in Enterococcus faecalis S613
Subsystem of AGORA2 Enterococcus faecalis S613, a genome-scale metabolic model of Enterococcus faecalis S613, version 2.01. It holds 9 reactions and 12 genes.

1. D-Glutamate hydro-lyase (cyclizing) (GLUHL)
   D-Glutamate ⇌ 5-Oxo-D-proline + H2O  (cytosol)
   Genes: HMPREF9376_RS17595 or WP_002369395.1

2. glutamate racemase (GLUR), EC 5.1.1.3
   D-Glutamate ⇌ L-glutamate  (cytosol)
   Genes: 699185.3.893.peg

3. L-Alanine Transaminase (ALATA_L), EC 2.6.1.2
   2-Oxoglutarate + L-alanine ⇌ L-glutamate + Pyruvate  (cytosol)
   Genes: 699185.3.1080.peg

4. ATP:L-glutamate 1-phosphotransferase (G1PT)
   ATP + L-glutamate + H+ ⇌ ADP + L-Glutamyl 1-phosphate  (cytosol)
   Genes: HMPREF9376_RS07665 or WP_002357094.1

5. Glutamine Synthetase (GLNS), EC 6.3.1.2
   ATP + L-glutamate + Ammonium → ADP + L-glutamine + H+ + phosphate  (cytosol)
   Genes: 699185.3.65_18.peg

6. L-Glutamate:NADP+ oxidoreductase (transaminating) (GLUOX), EC 1.4.1.13
   2 L-glutamate + NADP+ ⇌ 2-Oxoglutarate + L-glutamine + H+ + NADPH  (cytosol)
   Genes: unknown gene and (HMPREF9376_RS05615 or HMPREF9376_RS05515)

7. glutamate dehydrogenase (NADP) (GLUDy), EC 1.4.1.4
   L-glutamate + H2O + NADP+ ⇌ 2-Oxoglutarate + H+ + NADPH + Ammonium  (cytosol)
   Genes: 699185.3.2523_8.peg

8. glutamate synthase (NADH2) (GLUSx), EC 1.4.1.13
   2-Oxoglutarate + L-glutamine + H+ + NADH → 2 L-glutamate + NAD+  (cytosol)
   Genes: 699185.3.355_2.peg or 699185.3.375_2.peg

9. 1-pyrroline-5-carboxylate dehydrogenase (P5CD), EC 1.5.1.12
   1-Pyrroline-5-carboxylate + 2 H2O + NAD+ → L-glutamate + H+ + NADH  (cytosol)

Genes: 699185.3.1080.peg, HMPREF9376_RS07665, WP_002357094.1, 699185.3.65_18.peg, 699185.3.2523_8.peg, HMPREF9376_RS17595, WP_002369395.1, HMPREF9376_RS05615, HMPREF9376_RS05515, 699185.3.893.peg, 699185.3.355_2.peg, 699185.3.375_2.peg